model (rangel10/tesis-repo): Pantothenate and CoA Biosynthesis
Organism: Saccharomyces cerevisiae S288C
21 reactions and 14 genes.

1. Acyl carrier protein synthase  mitochondrial, EC 3, 3.6.1.-
   CoA + H2O -> 2 H+ + Pantetheine 4'-phosphate + Adenosine 3',5'-bisphosphate  (mitochondrion)
   Genes: PPT2

2. Panthetheine phosphate adenylyltransferase, EC 2.7.7.3
   ATP + H+ + Pantetheine 4'-phosphate -> Dephospho-CoA + Diphosphate  (mitochondrion)

3. Dephospho CoA kinase  mitochondrial, EC 2.7.1.24
   ATP + Dephospho-CoA -> ADP + CoA + H+  (mitochondrion)

4. Adenosylmethionine-8-amino-7-oxononanoate transaminase, EC 2.6.1.62
   8-Amino-7-oxononanoate + S-Adenosyl-L-methionine <-> S-Adenosyl-4-methylthio-2-oxobutanoate + 7,8-Diaminononanoate  (cytosol)
   Genes: BIO3

5. Dethiobiotin synthase, EC 6.3.3.3
   ATP + CO2 + 7,8-Diaminononanoate <-> ADP + Dethiobiotin + 3 H+ + Phosphate  (cytosol)
   Genes: BIO4

6. Biotin synthase, EC 2.8.1.6
   Dethiobiotin + Sulfur <-> Biotin + 2 H+  (cytosol)
   Genes: BIO2

7. Biotin acetyl CoA carboxylase ligase, EC 6.2.1.11, 6.3.4.10, 6.3.4.11
   Biotin + ATP + H+ -> Biotinyl 5 AMP + Diphosphate  (cytosol)
   Genes: BPL1

8. CoA hydrolase  peroxisomal, EC 3, 3.6.1.-
   CoA + H2O -> 2 H+ + Pantetheine 4'-phosphate + Adenosine 3',5'-bisphosphate  (peroxisome)
   Genes: PCD1

9. 2 dehydropantoate 2 reductase  mitochondrial, EC 1.1.1.169
   2-Dehydropantoate + H+ + NADPH -> NADP+ + (R)-Pantoate  (mitochondrion)
   Genes: ILV5

10. 3-methyl-2-oxobutanoate hydroxymethyltransferase, EC 2.1.2.11
   3-Methyl-2-oxobutanoate + H2O + 5,10-Methylenetetrahydrofolate -> 2-Dehydropantoate + 5,6,7,8-Tetrahydrofolate  (cytosol)
   Genes: ECM31

11. 2-dehydropantoate 2-reductase, EC 1.1.1.169
   2-Dehydropantoate + H+ + NADPH -> NADP+ + (R)-Pantoate  (cytosol)
   Genes: PAN5

12. Pantothenate synthase, EC 6.3.2.1
   Beta-Alanine + ATP + (R)-Pantoate -> AMP + H+ + (R)-Pantothenate + Diphosphate  (cytosol)
   Genes: PAN6

13. Pantothenate kinase, EC 2.7.1.33
   ATP + (R)-Pantothenate -> D-4'-Phosphopantothenate + ADP + H+  (cytosol)
   Genes: CAB1

14. Phosphopantothenate-cysteine ligase, EC 6.3.2.5
   D-4'-Phosphopantothenate + CTP + L-Cysteine -> N-((R)-4-Phosphopantothenoyl)-L-cysteine + CMP + H+ + Diphosphate  (cytosol)

15. Phosphopantothenoylcysteine decarboxylase, EC 4.1.1.36
   N-((R)-4-Phosphopantothenoyl)-L-cysteine + H+ -> CO2 + Pantetheine 4'-phosphate  (cytosol)

16. Pantetheine-phosphate adenylyltransferase, EC 2.7.7.3
   ATP + H+ + Pantetheine 4'-phosphate -> Dephospho-CoA + Diphosphate  (cytosol)

17. Dephospho-CoA kinase, EC 2.7.1.24
   ATP + Dephospho-CoA -> ADP + CoA + H+  (cytosol)

18. Poylamine oxidase, EC 1.5.3.16
   N1 Acetylspermine + H2O + O2 -> N1-Acetylspermidine + 3 Aminopropanal + Hydrogen peroxide  (cytosol)
   Genes: FMS1

19. Polyamine oxidase
   N1-Acetylspermidine + H2O + O2 -> 3 Aminopropanal + N Acetylputrescine + Hydrogen peroxide  (cytosol)
   Genes: FMS1

20. Aldehyde dehydrogenase  3 aminopropanal  NAD, EC 1.2.1, 1.2.1.19, 1.2.1.3
   3 Aminopropanal + H2O + NAD+ -> Beta-Alanine + 2 H+ + NADH  (cytosol)
   Genes: ALD2 or ALD3

21. Poylamine oxidase, EC 1.5.3.16, 1.5.3.17
   H2O + O2 + Spermine -> 3 Aminopropanal + Hydrogen peroxide + Spermidine  (cytosol)
   Genes: FMS1